SRR9274770.asm1 (Gibbons-Lab/2021_microbiome_course_data): Glyoxylate and dicarboxylate metabolism
Organism: an organism or community that the file does not name
5 reactions and 5 genes.
The model file names no subsystems; reactions are grouped by the subsystem or pathway that their identifiers have in BiGG, VMH, KEGG or MetaCyc, so a group may be only a fragment of its pathway.

- 4 Hydroxy 2 oxoglutarate ⇌ Glyoxylate + Pyruvate in the cytosol. 2-dehydro-3-deoxy-phosphogluconate aldolase (EC 4.1.3.16, 4.1.3.42), encoded by k79_277_111.
- Glyoxylate + H2O + NAD+ → 2 H+ + NADH + Oxalate in the cytosol. Glyoxylate oxidase, encoded by k79_25_35.
- Glyoxylate + L-Serine ⇌ Glycine + Hydroxypyruvate in the cytosol. Serine-glyoxilate aminotransferase (EC 2.6.1.45), encoded by k79_179_19.
- Glycolate + O2 → Glyoxylate + Hydrogen peroxide in the cytosol. Glycolate oxidase (EC 1.1.3.15), encoded by k79_100_19.
- (R)-3-Hydroxybutyryl-CoA ⇌ Crotonoyl-CoA + H2O in the cytosol. (3R)-3-Hydroxybutanoyl-CoA hydro-lyase (EC 4.2.1.55), encoded by k79_274_65.